iCN718 strain model 470.1294: Glycerophospholipid metabolism
Organism: Acinetobacter baumannii strain 470.1294
24 reactions and 29 genes.

reaction | equation | compartment | EC | gene rule | PMID
Glycerophosphodiester phosphodiesterase (Glycerophosphocholine) | Sn-Glycero-3-phosphocholine + H2O => Choline C5H14NO + Glycerol 3-phosphate + H+ | cytosol | 3.1.4.2, 3.1.4.46 | ABAYE0604 or ABAYE0826 | -
Glycerol-3-phosphate dehydrogenase (NADP) | Glycerol 3-phosphate + NADP+ => Dihydroxyacetone phosphate + H+ + NADPH | cytosol | 1.1.1.94 | ABAYE1223 | -
Glycerol-3-phosphate dehydrogenase (menaquinone-8) | Glycerol 3-phosphate + Menaquinone 8 <=> Dihydroxyacetone phosphate + Menaquinol 8 | cytosol | - | ABAYE0817 | -
Glycerol 3 phosphate dehydrogenase  menaquinone 7 | Glycerol 3-phosphate + Menaquinone 7 C46H64O2 <=> Dihydroxyacetone phosphate + Menaquinol 7 C46H66O2 | cytosol | - | ABAYE0817 | -
Glycerol 3 phosphate dehydrogenase  NAD | Dihydroxyacetone phosphate + H+ + NADH => Glycerol 3-phosphate + NAD+ | cytosol | 1.1.1.8, 1.1.1.94 | ABAYE1223 | -
Glycerol-3-phosphate dehydrogenase (ubiquinone-8) | Glycerol 3-phosphate + Ubiquinone-8 => Dihydroxyacetone phosphate + Ubiquinol-8 | cytosol | - | ABAYE0817 | -
Phosphatidylglycerol synthase (n-C16:0) | CDP-1,2-dihexadecanoylglycerol + Glycerol 3-phosphate <=> CMP C9H12N3O8P + H+ + Phosphatidylglycerophosphate (dihexadecanoyl, n-C16:0) | cytosol | 2.7.8.5 | ABAYE3463 | -
Phosphatidylserine syntase (n-C16:0) | CDP-1,2-dihexadecanoylglycerol + L-Serine <=> CMP C9H12N3O8P + H+ + Phosphatidylserine (dihexadecanoyl, n-C16:0) | cytosol | 2.7.8.8 | ABAYE0470 | -
CLS | CDP-1,2-dihexadecanoylglycerol + Phosphatidylglycerol (dihexadecanoyl, n-C16:0) <=> Cardiolipin (tetrahexadecanoyl, n-C16:0) + CMP C9H12N3O8P | cytosol | - | - | -
Phosphatidylserine decarboxylase (n-C16:0) | H+ + Phosphatidylserine (dihexadecanoyl, n-C16:0) => CO2 + Phosphatidylethanolamine (dihexadecanoyl, n-C16:0) | cytosol | 4.1.1.65 | ABAYE0104 | -
PEPHL | Phosphatidylethanolamine (dihexadecanoyl, n-C16:0) <=> 2-Acyl-sn-glycero-3-phosphoethanolamine (n-C16:0) + 0.041 Beta hydroxy dodecanoic acid + 0.015 Decanoic acid + 0.048 Dodecanoic acid + 0.017 Heptadecanoic acid + 0.016 Heptadecenoic acid + 0.281 Hexadecanoic acid + 0.192 Hexadecenoic acid + 0.008 Octadecanoic acid + 0.375 Octadecenoic acid + 0.003 Pentadecanoic acid + 0.003 Tetradecanoic acid | cytosol | - | ABAYE1646 | -
G3POACTF | 0.041 Beta hydroxy dodecanoic acid + 0.015 Decanoyl acyl carrier protein + 0.048 Dodecanoyl-ACP + Glycerol 3-phosphate + 0.017 Heptadecanoyl-ACP + 0.016 Heptadecenoyl-ACP + 0.281 Hexanoyl acyl carrier protein + 0.192 Hexadecenoyl-ACP + 0.008 Octanoyl acyl carrier protein + 0.375 Octadecenoyl-ACP + 0.003 Pentadecanoyl-ACP + 0.003 Tetradecanoyl-ACP <=> 0.958 Acyl carrier protein + 1-acyl-sn-glycerol 3-phosphate | cytosol | - | ABAYE0397 | -
AGLPACTF | 1-acyl-sn-glycerol 3-phosphate + 0.041 Beta hydroxy dodecanoic acid + 0.015 Decanoyl acyl carrier protein + 0.048 Dodecanoyl-ACP + 0.017 Heptadecanoyl-ACP + 0.016 Heptadecenoyl-ACP + 0.281 Hexanoyl acyl carrier protein + 0.192 Hexadecenoyl-ACP + 0.008 Octanoyl acyl carrier protein + 0.375 Octadecenoyl-ACP + 0.003 Pentadecanoyl-ACP + 0.003 Tetradecanoyl-ACP <=> 0.958 Acyl carrier protein + 0.958 1,2-dihexadecanoyl-sn-glycerol 3-phosphate | cytosol | - | ABAYE0497 | -
CDP-diacylglycerol synthetase (n-C16:0) | CTP C9H12N3O14P3 + H+ + 1,2-dihexadecanoyl-sn-glycerol 3-phosphate <=> CDP-1,2-dihexadecanoylglycerol + Diphosphate | cytosol | 2.7.7.41 | ABAYE1580 | -
PLCE | Phosphatidylethanolamine (dihexadecanoyl, n-C16:0) <=> 1,2-Diacyl-sn-glycerol (dihexadecanoyl, n-C16:0) + Ethanolamine phosphate | cytosol | - | ABAYE1520 or ABAYE3825 | -
Diacylglycerol kinase (n-C16:0) | 1,2-Diacyl-sn-glycerol (dihexadecanoyl, n-C16:0) + ATP C10H12N5O13P3 => ADP C10H12N5O10P2 + H+ + 1,2-dihexadecanoyl-sn-glycerol 3-phosphate | cytosol | 2.7.1.107 | ABAYE0824 | -
PLCC | Phosphatidylcholine(16:0/16:0) <=> 1,2-Diacyl-sn-glycerol (dihexadecanoyl, n-C16:0) + Choline phosphate | cytosol | - | ABAYE1520 or ABAYE3825 | -
PLCG | Phosphatidylglycerol (dihexadecanoyl, n-C16:0) <=> 1,2-Diacyl-sn-glycerol (dihexadecanoyl, n-C16:0) + Glycerol 3-phosphate | cytosol | - | ABAYE1520 or ABAYE3825 | -
ACTF | Acetyl-CoA + Glycerol 3-phosphate => 2-acyl-sn-glycerol 3-phosphate + CoA | cytosol | - | ABAYE0497 or ABAYE0625 or ABAYE1513 or ABAYE1675 or ABAYE1715 or ABAYE1811 or ABAYE2153 or ABAYE2457 or ABAYE2483 or ABAYE3572 or ABAYE3588 or ABAYE3697 | -
PSPHL | Phosphatidylserine (dihexadecanoyl, n-C16:0) => 2-acyl-sn-glycero-3-phosphoserine + 0.041 Beta hydroxy dodecanoic acid + 0.015 Decanoic acid + 0.048 Dodecanoic acid + 0.017 Heptadecanoic acid + 0.016 Heptadecenoic acid + 0.281 Hexadecanoic acid + 0.192 Hexadecenoic acid + 0.008 Octadecanoic acid + 0.375 Octadecenoic acid + 0.003 Pentadecanoic acid + 0.003 Tetradecanoic acid | cytosol | - | ABAYE1646 | -
Phosphatidylglycerol phosphate phosphatase (n-C16:0) | H2O + Phosphatidylglycerophosphate (dihexadecanoyl, n-C16:0) => Phosphatidylglycerol (dihexadecanoyl, n-C16:0) + Phosphate | cytosol | 3.1.3.27 | ABAYE0749 or ABAYE3269 | -
Glycerophosphodiester phosphodiesterase (Glycerophosphoethanolamine) | Sn-Glycero-3-phosphoethanolamine + H2O => Ethanolamine + Glycerol 3-phosphate + H+ | cytosol | 3.1.4.2, 3.1.4.46 | ABAYE0604 or ABAYE0826 | -
Ethanolamine ammonia-lyase | Ethanolamine => Acetaldehyde + Ammonium | cytosol | 4.3.1.7 | ABAYE1457 and ABAYE1458 | -
PCPHL | Phosphatidylcholine(16:0/16:0) => 2-acyl-sn-glycero-3-phosphatidylcholine + 0.041 Beta hydroxy dodecanoic acid + 0.015 Decanoic acid + 0.048 Dodecanoic acid + 0.017 Heptadecanoic acid + 0.016 Heptadecenoic acid + 0.281 Hexadecanoic acid + 0.192 Hexadecenoic acid + 0.008 Octadecanoic acid + 0.375 Octadecenoic acid + 0.003 Pentadecanoic acid + 0.003 Tetradecanoic acid | cytosol | - | ABAYE1646 | -

Genes: ABAYE1223, ABAYE0817, ABAYE0824, ABAYE0604, ABAYE0826, ABAYE1580, ABAYE0470, ABAYE0104, ABAYE3463, ABAYE0749, ABAYE3269, ABAYE1457, ABAYE1458, ABAYE0497, ABAYE0625, ABAYE1513, ABAYE1675, ABAYE1715, ABAYE1811, ABAYE2153, ABAYE2457, ABAYE2483, ABAYE3572, ABAYE3588, ABAYE3697, ABAYE0397, ABAYE1646, ABAYE1520, ABAYE3825